Fructose and mannose metabolism in Klebsiella aerogenes KCTC 2190
Subsystem of KBase model GCF_000215745.1, a genome-scale metabolic model of Klebsiella aerogenes KCTC 2190. It holds 6 reactions and 6 genes.
The model file names no subsystems; reactions are grouped by the subsystem or pathway that their identifiers have in BiGG, VMH, KEGG or MetaCyc, so a group may be only a fragment of its pathway.

1. ATP:D-fructose-1-phosphate 6-phosphotransferase (rxn01492_c0), EC 2.7.1.56
   ATP + D-fructose-1-phosphate ⇌ ADP + H+ + D-fructose-1,6-bisphosphate  (cytosol)
   Genes: EAE_24020

2. D-sorbitol-6-phosphate:NAD 2-oxidoreductase (rxn03886_c0), EC 1.1.1.140
   NAD + Sorbitol 6-phosphate ⇌ NADH + H+ + D-fructose-6-phosphate  (cytosol)
   Genes: EAE_01570

3. D-Fructose 1-phosphate D-glyceraldehyde-3-phosphate-lyase (rxn01870_c0), EC 4.1.2.13
   D-fructose-1-phosphate ⇌ Glycerone-phosphate + D-Glyceraldehyde  (cytosol)
   Genes: EAE_02960

4. L-Rhamnulose-1-phosphate lactaldehyde-lyase (rxn01621_c0), EC 4.1.2.19
   L-Rhamnulose 1-phosphate ⇌ Glycerone-phosphate + L-Lactaldehyde  (cytosol)
   Genes: EAE_07480

5. L-Rhamnose ketol-isomerase (rxn01761_c0), EC 5.3.1.14
   L-Rhamnose ⇌ L-Rhamnulose  (cytosol)
   Genes: EAE_07485

6. ATP:L-rhamnulose 1-phosphotransferase (rxn02161_c0), EC 2.7.1.5
   ATP + L-Rhamnulose ⇌ ADP + H+ + L-Rhamnulose 1-phosphate  (cytosol)
   Genes: EAE_07490